Folate biosynthesis in Lentilactobacillus diolivorans DSM 14421
Subsystem of Lactobacillus diolivorans DSM 14421 (Tjmoutinho/Lactobacillus), a genome-scale metabolic model of Lentilactobacillus diolivorans DSM 14421. It holds 10 reactions and 8 genes.
The model file names no subsystems; reactions are grouped by the subsystem or pathway that their identifiers have in BiGG, VMH, KEGG or MetaCyc, so a group may be only a fragment of its pathway.

- ATP + 6-hydroxymethyl dihydropterin <-> AMP + H+ + 2-Amino-4-hydroxy-6-hydroxymethyl-7-8-dihydropteridinediphosphate in the cytosol. ATP:2-amino-4-hydroxy-6-hydroxymethyl-7,8-dihydropteridine 6'-pyrophosphotransferase (EC 2.7.6.3), encoded by 1423739_._3_._peg_._2993.
- ABEE + 2-Amino-4-hydroxy-6-hydroxymethyl-7-8-dihydropteridinediphosphate -> PPi + H+ + Dihydropteroate in the cytosol. 2-amino-4-hydroxy-6-hydroxymethyl-7,8-dihydropteridine-diphosphate:4-aminobenzoate 2-amino-4-hydroxydihydropteridine-6-methenyltransferase (EC 2.5.1.15), encoded by 1423739_._3_._peg_._2989 or 1423739_._3_._peg_._674.
- ABEE + 6-hydroxymethyl dihydropterin <-> H2O + Dihydropteroate in the cytosol. 2-amino-4-hydroxy-6-hydroxymethyl-7,8-dihydropteridine:4-aminobenzoate 2-amino-4-hydroxydihydropteridine-6-methenyltransferase (EC 2.5.1.15), encoded by 1423739_._3_._peg_._2989 or 1423739_._3_._peg_._674.
- ATP + L-Glutamate + Dihydropteroate -> ADP + Phosphate + H+ + Dihydrofolate in the cytosol. 7,8-dihydropteroate:L-glutamate ligase (ADP-forming) (EC 6.3.2.12, 6.3.2.17), encoded by (1423739_._3_._peg_._2303 or 1423739_._3_._peg_._2991) and (1423739_._3_._peg_._2303 or 1423739_._3_._peg_._2991).
- L-Glutamine + Chorismate <-> L-Glutamate + ADC in the cytosol. chorismate:L-glutamine aminotransferase (EC 2.6.1.85), encoded by 1423739_._3_._peg_._440.
- ATP + L-Glutamate + Tetrahydrofolate -> ADP + Phosphate + H+ + THF-L-glutamate in the cytosol. Tetrahydrofolate:L-glutamate gamma-ligase (ADP-forming) (EC 6.3.2.17), encoded by (1423739_._3_._peg_._2303 or 1423739_._3_._peg_._2991) and (1423739_._3_._peg_._2303 or 1423739_._3_._peg_._2991).
- H2O + GTP -> Formamidopyrimidine nucleoside triphosphate in the cytosol. GTP 8,9-hydrolase (EC 3.5.4.16), encoded by 1423739_._3_._peg_._2992 or 1423739_._3_._peg_._2724.
- H2O + Formamidopyrimidine nucleoside triphosphate <-> Formate + H+ + 2,5-Diaminopyrimidine nucleoside triphosphate in the cytosol. formamidopyrimidine nucleoside triphosphate amidohydrolase (EC 3.5.4.16), encoded by 1423739_._3_._peg_._2992 or 1423739_._3_._peg_._2724.
- 2,5-Diaminopyrimidine nucleoside triphosphate <-> 2,5-Diamino-6-(5'-triphosphoryl-3',4'-trihydroxy-2'-oxopentyl)- amino-4-oxopyrimidine in the cytosol. 2,5-Diaminopyrimidine nucleoside triphosphate mutase (EC 3.5.4.16), encoded by 1423739_._3_._peg_._2992 or 1423739_._3_._peg_._2724.
- 2,5-Diamino-6-(5'-triphosphoryl-3',4'-trihydroxy-2'-oxopentyl)- amino-4-oxopyrimidine -> H2O + 7,8-Dihydroneopterin 3'-triphosphate in the cytosol. 2-Amino-4-hydroxy-6-(erythro-1,2,3-trihydroxypropyl) dihydropteridine triphosphate hydrolase (EC 3.5.4.16), encoded by 1423739_._3_._peg_._2992 or 1423739_._3_._peg_._2724.